Glycerolipid metabolism - Mycobacterium tuberculosis BT1
KEGG pathway mtut00561
Organism: Mycobacterium tuberculosis BT1 (Prokaryotes > Bacteria > Actinomycetota > Mycobacterium)
The steps and any description are KEGG's general ones. This genome's genes are matched to them by orthology.
Class: Metabolism > Lipid metabolism

[Reactions]
- sn-Glycerol 3-phosphate => 1-Acyl-sn-glycerol 3-phosphate. sn-Glycerol 3-phosphate + Acyl-CoA <=> 1-Acyl-sn-glycerol 3-phosphate + CoA (R00851, EC 2.3.1.15). Catalysed by glycerol-3-phosphate O-acyltransferase: HKBT1_1652, plsB2 (HKBT1_2619).
- 1-Acyl-sn-glycerol 3-phosphate => Phosphatidate. Phosphatidate + CoA <=> 1-Acyl-sn-glycerol 3-phosphate + Acyl-CoA (R02241, EC 2.3.1.51). Catalysed by 1-acyl-sn-glycerol-3-phosphate acyltransferase: HKBT1_2301.
- 1,2-Diacyl-sn-glycerol => Triacylglycerol. Triacylglycerol + CoA <=> 1,2-Diacyl-sn-glycerol + Acyl-CoA (R02251, EC 2.3.1.20). Catalysed by wax synthase / diacylglycerol O-acyltransferase: HKBT1_0237, HKBT1_0941, HKBT1_1515, HKBT1_2406, HKBT1_2621, HKBT1_3242, HKBT1_3243, HKBT1_3293, HKBT1_3410, HKBT1_3559, HKBT1_3681, HKBT1_3942, HKBT1_3949; diacylglycerol O-acyltransferase / trehalose O-mycolyltransferase / mycolyltransferase Ag85: fbpC (HKBT1_0139).
- sn-Glycerol 3-phosphate => Glycerol. sn-Glycerol 3-phosphate + H2O <=> Glycerol + Orthophosphate (R00841, EC 3.1.3.21). Catalysed by glycerol-1-phosphatase: HKBT1_1782.
- Glycerol => sn-Glycerol 3-phosphate. ATP + Glycerol <=> ADP + sn-Glycerol 3-phosphate (R00847, EC 2.7.1.30). Catalysed by glycerol kinase: glpK (HKBT1_3901).
- 1,2-Diacyl-sn-glycerol => Phosphatidate. ATP + 1,2-Diacyl-sn-glycerol <=> ADP + Phosphatidate (R02240, EC 2.7.1.107). Catalysed by diacylglycerol kinase (ATP): HKBT1_2376.
- D-Glyceraldehyde <=> D-Glycerate. D-Glyceraldehyde + NAD+ + H2O <=> D-Glycerate + NADH + H+ (R01752, EC 1.2.1.3). Catalysed by aldehyde dehydrogenase (NAD+): HKBT1_0158, HKBT1_0239, aldA (HKBT1_0807).
- D-Glycerate => 2-Phospho-D-glycerate. D-Glycerate + ATP <=> 2-Phospho-D-glycerate + ADP (R08572, EC 2.7.1.165). Catalysed by glycerate 2-kinase: HKBT1_2325.
- Glycerol <=> D-Glyceraldehyde. Glycerol + NADP+ <=> D-Glyceraldehyde + NADPH + H+ (R01041, EC 1.1.1.2). Catalysed by alcohol dehydrogenase (NADP+): adhC (HKBT1_3200).

[Modules complete in this genome]
- Acylglycerol degradation (M00098)
